Pathway: Acarbose and validamycin biosynthesis - Polaribacter sp. MED152
KEGG pathway pom00525
Organism: Polaribacter sp. MED152 (Prokaryotes > Bacteria > Bacteroidota > Polaribacter)
Projected from a reference pathway through KEGG orthologs, so not all of it need apply to this organism.
Class: Metabolism > Biosynthesis of other secondary metabolites

Reactions:
  D-Glucose 1-phosphate => dTDP-glucose. dTTP + D-Glucose 1-phosphate <=> Diphosphate + dTDP-glucose (R02328, EC 2.7.7.24). Catalysed by glucose-1-phosphate thymidylyltransferase: rmlA (MED152_10590), MED152_10675, MED152_04750.
  dTDP-glucose => dTDP-4-oxo-6-deoxy-D-glucose. dTDP-glucose <=> dTDP-4-oxo-6-deoxy-D-glucose + H2O (R06513, EC 4.2.1.46). Catalysed by dTDP-glucose 4,6-dehydratase: rfbB1 (MED152_10585).

Compounds on the reference map, across all species:
D-Glucose 1-phosphate; dTDP-glucose; dTDP-4-amino-4,6-dideoxy-D-glucose; Acarbose; dTDP-4-oxo-6-deoxy-D-glucose; Validamycin A; 2-epi-5-epi-Valiolone; 2-epi-5-epi-Valiolone 7-phosphate; 5-epi-Valiolone 7-phosphate; 5-epi-Valiolone; 2-Keto-5-epi-valiolone; Valienone; Valienone 7-phosphate; Salbostatin; Cetoniacytone A; Validoxylamine A; alpha-D-Sedoheptulopyranose 7-phosphate; Acarbose 7IV-phosphate; 5-epi-Valiolol 7-phosphate; 1-epi-Valienol 7-phosphate; 1,7-Diphospho-1-epi-valienol; NDP-1-epi-valienol 7-phosphate; dTDP-acarviose-7-phosphate; 1-epi-Valienol 1-phosphate; NDP-1-epi-valienol; Salbostatin 6'-phosphate; Validamine 7-phosphate; Validone 7-phosphate; Validoxylamine A 7'-phosphate; 2-Amino-5-epi-valiolone; 2-Aminovalienone; Cetoniacytone B; Validamycin B; Valienol 1-phosphate; GDP-valienol; Valienol 7-phosphate

Related pathways:
  Pentose phosphate pathway; Amino sugar and nucleotide sugar metabolism
